Other glycan degradation - Klebsiella pneumoniae Kp52.145
KEGG pathway kpnk00511
Organism: Klebsiella pneumoniae Kp52.145 (Prokaryotes > Bacteria > Enterobacteria > Klebsiella)
Derived from the reference map by orthology, which does not show that the pathway is active here.
Class: Metabolism > Glycan biosynthesis and metabolism

[Genes]
- lacZ (BN49_pII0134): highly similar to Beta-galactosidase from Klebsiela pneumoniae (sp|A6TI29) [K01190; EC 3.2.1.23]
- unnamed protein product (BN49_2708): highly similar to beta-galactosidase 1 from Klebsiella pneumoniae subsp. pneumoniae strain ATCC 700721 - MGH 78578 (sp|A6T8X0) [K01190; EC 3.2.1.23]
